One subsystem of 39950.6 (emmamglass/ProbioticsAndWomensHealth), a genome-scale metabolic model of Dialister pneumosintes: 14 reactions and 10 genes.
The model file names no subsystems; reactions are grouped by the subsystem or pathway that their identifiers have in BiGG, VMH, KEGG or MetaCyc, so a group may be only a fragment of its pathway.
Gene identifiers with a prefix, such as gsa:FOC50_08435, appear to be sequence matches in KEGG and can belong to other species.

- H2O + GTP → Formamidopyrimidine nucleoside triphosphate + H+ in the cytosol. Gtp 8,9-Hydrolase (EC 3.5.4.16), encoded by gsa:FOC50_08435 or dpn:BCB69_05795.
- H2O + Formamidopyrimidine nucleoside triphosphate ⇌ Formate + 2,5-Diaminopyrimidine nucleoside triphosphate + H+ in the cytosol. Formamidopyrimidine Nucleoside Triphosphate Amidohydrolase (EC 3.5.4.16), encoded by gsa:FOC50_08435 or dpn:BCB69_05795.
- 2,5-Diaminopyrimidine nucleoside triphosphate ⇌ 2,5-Diamino-6-(5'-triphosphoryl-3',4'-trihydroxy-2'-oxopentyl)- amino-4-oxopyrimidine in the cytosol. 2,5-Diaminopyrimidine Nucleoside Triphosphate Mutase (EC 3.5.4.16), encoded by gsa:FOC50_08435 or dpn:BCB69_05795.
- 2,5-Diamino-6-(5'-triphosphoryl-3',4'-trihydroxy-2'-oxopentyl)- amino-4-oxopyrimidine → 7,8-Dihydroneopterin 3'-triphosphate + H2O in the cytosol. 2-Amino-4-Hydroxy-6-(Erythro-1,2,3-Trihydroxypropyl) Dihydropteridine Triphosphate Hydrolase (EC 3.5.4.16), encoded by gsa:FOC50_08435 or dpn:BCB69_05795.
- 3 H2O + 7,8-Dihydroneopterin 3'-triphosphate → Dihydroneopterin + 3 Phosphate + 2 H+ in the cytosol. 2-Amino-4-Hydroxy-6-(Erythro-1,2,3-Trihydroxypropyl) Dihydropteridine Triphosphate Phosphohydrolase (Alkaline Optimum) (EC 3.1.3.1), encoded by llm:llmg_1854.
- Dihydroneopterin ⇌ Glycolaldehyde + 6-hydroxymethyl dihydropterin in the cytosol. Dihydroneopterin Aldolase (EC 4.1.2.25), encoded by dpn:BCB69_02315 or dpn:BCB69_02310.
- 6-hydroxymethyl dihydropterin + ABEE ⇌ H2O + Dihydropteroate in the cytosol. 2-Amino-4-hydroxy-6-hydroxymethyl-7,8-dihydropteridine:4- (EC 2.5.1.15), encoded by dpn:BCB69_02305.
- ATP + L-Glutamate + Dihydropteroate → ADP + Phosphate + H+ + Dihydrofolate in the cytosol. 7,8-dihydrofolate synthetase (EC 6.3.2.12, 6.3.2.17), encoded by dpn:BCB69_02135.
- ATP + 6-hydroxymethyl dihydropterin ⇌ AMP + 2 H+ + 2-Amino-4-hydroxy-6-hydroxymethyl-7-8-dihydropteridinediphosphate in the cytosol. 2-amino-4-hydroxy-6-hydroxymethyldihydropteridine diphosphokinase (EC 2.7.6.3), encoded by dpn:BCB69_02315.
- ABEE + 2-Amino-4-hydroxy-6-hydroxymethyl-7-8-dihydropteridinediphosphate → Dihydropteroate + PPi in the cytosol. (2-amino-4-hydroxy-7,8-dihydropteridin-6-yl)methyl-diphosphate:4-aminobenzoate 2-amino-4-hydroxydihydropteridine-6-methenyltransferase (EC 2.5.1.15), encoded by dpn:BCB69_02305.
- H2O + 7,8-Dihydroneopterin 3'-triphosphate → Dihydroneopterin phosphate + PPi + H+ in the cytosol. Dihydroneopterin triphosphate pyrophosphatase (EC 3.6.1.-, 3.6.1.67), encoded by sgo:SGO_1335.
- 7,8-Dihydroneopterin 3'-triphosphate ⇌ Triphosphate + 6-Pyruvoyltetrahydropterin in the cytosol. 2-Amino-4-Hydroxy-6-(Erythro-1,2,3-Trihydroxypropyl) Dihydropteridine Triphosphate Lyase (EC 4.2.3.12), encoded by dpn:BCB69_05785.
- H2O + 7,8-Dihydroneopterin 3'-triphosphate ⇌ 2-amino-4-oxo-3,4,5,6,7,8-hexahydropteridine-6-carboxylate + H+ + Acetaldehyde + Triphosphate in the cytosol. 7,8-Dihydroneopterin 3'-Triphosphate Acetaldehyde-Lyase (6-Carboxy-5,6,7,8-Tetrahydropterin And Triphosphate-Forming) (EC 4.1.2.50), encoded by dpn:BCB69_05785.
- 2-amino-4-oxo-4,7-dihydro-3H-pyrrolo[2,3-d]pyrimidine-5-carboxylate + ATP + NH3 → 7-Cyano-7-deazaguanine + H2O + ADP + Phosphate + H+ in the cytosol. 7-carboxy-7-carbaguanine:ammonia ligase (ADP-forming) (EC 6.3.4.20), encoded by dpn:BCB69_05780.

Genes: gsa:FOC50_08435, dpn:BCB69_05795, dpn:BCB69_02305, llm:llmg_1854, dpn:BCB69_05780, sgo:SGO_1335, dpn:BCB69_05785, dpn:BCB69_02315, dpn:BCB69_02310, dpn:BCB69_02135

Subsystem: Folate biosynthesis